One subsystem of 1380768.3 (emmamglass/PATHGENN), a genome-scale metabolic model of Campylobacter jejuni subsp. jejuni 00-2538: 7 reactions and 9 genes.
The model file names no subsystems; reactions are grouped by the subsystem or pathway that their identifiers have in BiGG, VMH, KEGG or MetaCyc, so a group may be only a fragment of its pathway.
The model names genes by KEGG entries, such as bcp:BLBCPU_438. These are probably homologs, not this organism's own genes.

reaction | equation | compartment | EC | gene rule | PMID
3'-Phospho-5'-Adenylyl Sulfate 3'-Phosphohydrolase | H2O + 3-phosphoadenylylsulfate => Phosphate + APS | cytosol | 3.1.3.7 | bcp:BLBCPU_438 or cji:CJSA_1591 | -
Amp,Sulfite:Acceptor Oxidoreductase (Adenosine-5'-Phosphosulfate-Forming) | FADH2 + APS => Sulfite + FAD + AMP + H+ | cytosol | 1.8.99.2 | amt:Amet_3494 | -
Sulfite oxidase | H2O + O2 + Sulfite => Sulfate + H2O2 + H+ | cytosol | 1.8.3.1 | pter:C2L65_44215 or het:BBW65_02360 | -
alkanesulfonate, reduced-FMN:oxygen oxidoreductase | Alkanesulfonate + O2 + FMNH2 <=> RCHO + H2O + FMN + Sulfite | cytosol | 1.14.14.5 | arh:AHiyo8_35660 | -
Sulfite Reductase (Ferredoxin) | 6 H+ + Sulfite + 6 Reducedferredoxin <=> 3 H2O + H2S + 6 Oxidizedferredoxin | cytosol | 1.8.7.1 | ppn:Palpr_1617 | -
dimethyl sulfide:menaquinone oxidoreductase | Methyl sulfide + H2O + mql7 <=> DMSO + Menaquinol | cytosol | 1.8.5.3 | dhd:Dhaf_4696 or yep:YE105_C0688 | -
L-Homocysteine Hydrogen-Sulfide-Lyase (Deaminating; 2-Oxobutanoate-Forming) | H2O + Homocysteine => NH3 + H+ + 2-Oxobutyrate + H2S | cytosol | 4.4.1.2 | - | -

Genes: amt:Amet_3494, bcp:BLBCPU_438, cji:CJSA_1591, pter:C2L65_44215, het:BBW65_02360, dhd:Dhaf_4696, yep:YE105_C0688, arh:AHiyo8_35660, ppn:Palpr_1617

Subsystem: Sulfur metabolism